blankName (saracardoso/Metabolic_Models): Carnitine shuttle (mitochondrial)
Organism: Homo sapiens
112 reactions and 8 genes.

1. MAR00161, EC 2.3.1.7
   CoA + O-butanoylcarnitine ⇌ butyryl-CoA + L-carnitine  (mitochondria)
   Genes: CRAT or CPT2
   Evidence: PMID 12133002, 4475632, 5810070

2. MAR00160
   L-carnitine [cytosol] + O-butanoylcarnitine [mitochondria] ⇌ L-carnitine [mitochondria] + O-butanoylcarnitine [cytosol]
   Genes: SLC25A20
   Evidence: PMID 14598172, 18406340, 6361812, 8132483, 1735445, 1988962, 2351134, 2355017, 7892212

3. MAR00162
   L-carnitine [mitochondria] + L-octanoylcarnitine [cytosol] ⇌ L-carnitine [cytosol] + L-octanoylcarnitine [mitochondria]
   Genes: SLC25A20
   Evidence: PMID 14598172, 18406340, 6361812, 8132483, 1735445, 1988962, 2351134, 2355017, 7892212

4. MAR02596
   L-carnitine [cytosol] + O-propanoylcarnitine [mitochondria] ⇌ L-carnitine [mitochondria] + O-propanoylcarnitine [cytosol]
   Genes: SLC25A20 or SLC25A29
   Evidence: PMID 14598172, 18406340, 6361812, 8132483, 1735445, 1988962, 2351134, 2355017, 7892212

5. MAR00163, EC 2.3.1.137
   CoA + L-octanoylcarnitine ⇌ L-carnitine + octanoyl-CoA  (mitochondria)
   Genes: CROT
   Evidence: PMID 1735445, 1988962, 2355017, 6361812, 7892212
   KEGG R03779; MetaNetX MNXR108416, MNXR96425

6. MAR02592
   L-carnitine [mitochondria] + O-acetylcarnitine [cytosol] → L-carnitine [cytosol] + O-acetylcarnitine [mitochondria]
   Genes: SLC25A20 or SLC25A29
   Evidence: PMID 14598172, 18406340, 6361812, 8132483, 1735445, 1988962, 2351134, 2355017, 7892212
   MetaNetX MNXR96898

7. MAR02603
   dodecanoylcarnitine [mitochondria] + L-carnitine [cytosol] ⇌ dodecanoylcarnitine [cytosol] + L-carnitine [mitochondria]
   Genes: SLC22A9 or SLC22A1 or SLC25A20 or SLC25A29 or SLC22A4

8. MAR02593, EC 2.3.1.7
   CoA + O-acetylcarnitine ⇌ acetyl-CoA + L-carnitine  (mitochondria)
   Genes: CRAT or CPT2
   Evidence: PMID 14598172, 2351134, 6361812, 8132483
   KEGG R02396; MetaNetX MNXR96926

9. MAR02598, EC 2.3.1.7
   CoA + O-propanoylcarnitine ⇌ L-carnitine + propanoyl-CoA  (mitochondria)
   Genes: CRAT or CPT2
   Evidence: PMID 12133002, 4475632, 5810070
   MetaNetX MNXR96409

10. MAR02600
   L-carnitine [mitochondria] + malonyl-carnitin [cytosol] → L-carnitine [cytosol] + malonyl-carnitin [mitochondria]
   Genes: SLC22A9 or SLC22A1 or SLC25A20 or SLC25A29 or SLC22A4
   Evidence: PMID 14598172, 18406340, 6361812, 8132483, 1735445, 1988962, 2351134, 2355017, 7892212

11. MAR02606
   L-carnitine [cytosol] + tridecanoylcarnitine [mitochondria] ⇌ L-carnitine [mitochondria] + tridecanoylcarnitine [cytosol]
   Genes: SLC22A9 or SLC22A1 or SLC25A20 or SLC25A29 or SLC22A4

12. MAR02601, EC 2.3.1.7
   CoA + malonyl-carnitin ⇌ L-carnitine + malonyl-CoA  (mitochondria)
   Genes: CRAT or CPT2
   Evidence: PMID 1735445, 1988962, 2355017, 6361812, 7892212
   KEGG R01923; MetaNetX MNXR105343, MNXR107232

13. MAR02604, EC 2.3.1.7
   CoA + dodecanoylcarnitine ⇌ lauroyl-CoA + L-carnitine  (mitochondria)
   Genes: CRAT or CPT2

14. MAR02607, EC 2.3.1.7
   CoA + tridecanoylcarnitine ⇌ L-carnitine + tridecanoyl-CoA  (mitochondria)
   Genes: CRAT or CPT2

15. MAR02609
   L-carnitine [cytosol] + tetradecanoylcarnitine [mitochondria] ⇌ L-carnitine [mitochondria] + tetradecanoylcarnitine [cytosol]
   Genes: SLC22A9 or SLC22A1 or SLC25A20 or SLC25A29 or SLC22A4

16. MAR02610, EC 2.3.1.7
   CoA + tetradecanoylcarnitine ⇌ L-carnitine + myristoyl-CoA  (mitochondria)
   Genes: CRAT or CPT2

17. MAR02613, EC 2.3.1.7
   (9E)-tetradecenoyl-CoA + L-carnitine ⇌ CoA + tetradecenoylcarnitine(5)  (mitochondria)
   Genes: CRAT or CPT2

18. MAR02612
   L-carnitine [cytosol] + tetradecenoylcarnitine(5) [mitochondria] → L-carnitine [mitochondria] + tetradecenoylcarnitine(5) [cytosol]
   Genes: SLC22A9 or SLC22A1 or SLC25A20 or SLC25A29 or SLC22A4 Closed in the default model.

19. MAR02616
   L-carnitine [cytosol] + tetradecenoylcarnitine(7) [mitochondria] ⇌ L-carnitine [mitochondria] + tetradecenoylcarnitine(7) [cytosol]
   Genes: SLC22A9 or SLC22A1 or SLC25A20 or SLC25A29 or SLC22A4

20. MAR02618, EC 2.3.1.7
   (7Z)-tetradecenoyl-CoA + L-carnitine ⇌ CoA + tetradecenoylcarnitine(7)  (mitochondria)
   Genes: CRAT or CPT2

21. MAR02621
   L-carnitine [cytosol] + tetradecenoylcarnitine(9) [mitochondria] ⇌ L-carnitine [mitochondria] + tetradecenoylcarnitine(9) [cytosol]
   Genes: SLC22A9 or SLC22A1 or SLC25A20 or SLC25A29 or SLC22A4

22. MAR02622, EC 2.3.1.7
   5-tetradecenoyl-CoA + L-carnitine ⇌ CoA + tetradecenoylcarnitine(9)  (mitochondria)
   Genes: CRAT or CPT2

23. MAR02625, EC 2.3.1.7
   CoA + pentadecanoylcarnitine ⇌ L-carnitine + pentadecanoyl-CoA  (mitochondria)
   Genes: CRAT or CPT2

24. MAR02630, EC 2.3.1.7
   CoA + L-palmitoylcarnitine ⇌ L-carnitine + palmitoyl-CoA  (mitochondria)
   Genes: CRAT or CPT2
   Evidence: PMID 1735445, 1988962, 2355017, 6361812, 7892212, 7711730
   KEGG R01923; MetaNetX MNXR107232, MNXR96384

25. MAR02635, EC 2.3.1.7
   7-hexadecenoyl-CoA + L-carnitine ⇌ CoA + hexadecenoylcarnitine(9)  (mitochondria)
   Genes: CRAT or CPT2

26. MAR02634
   hexadecenoylcarnitine(9) [mitochondria] + L-carnitine [cytosol] → hexadecenoylcarnitine(9) [cytosol] + L-carnitine [mitochondria]
   Genes: SLC22A9 or SLC22A1 or SLC25A20 or SLC25A29 or SLC22A4 Closed in the default model.

27. MAR02640, EC 2.3.1.7
   CoA + palmitoleoyl-carnitine ⇌ L-carnitine + palmitoleoyl-CoA  (mitochondria)
   Genes: CRAT or CPT2
   Evidence: PMID 1735445, 1988962, 2355017, 6361812, 7892212
   KEGG R01923; MetaNetX MNXR107232

28. MAR02646, EC 2.3.1.7
   CoA + heptadecanoylcarnitine ⇌ heptadecanoyl-CoA + L-carnitine  (mitochondria)
   Genes: CRAT or CPT2

29. MAR02649
   heptadecenoylcarnitine(7) [mitochondria] + L-carnitine [cytosol] ⇌ heptadecenoylcarnitine(7) [cytosol] + L-carnitine [mitochondria]
   Genes: SLC22A9 or SLC22A1 or SLC25A20 or SLC25A29 or SLC22A4

30. MAR02650, EC 2.3.1.7
   (10Z)-heptadecenoyl-CoA + L-carnitine ⇌ CoA + heptadecenoylcarnitine(7)  (mitochondria)
   Genes: CRAT or CPT2

31. MAR02652
   heptadecenoylcarnitine(8) [mitochondria] + L-carnitine [cytosol] ⇌ heptadecenoylcarnitine(8) [cytosol] + L-carnitine [mitochondria]
   Genes: SLC22A9 or SLC22A1 or SLC25A20 or SLC25A29 or SLC22A4

32. MAR02653, EC 2.3.1.7
   9-heptadecenoyl-CoA + L-carnitine ⇌ CoA + heptadecenoylcarnitine(8)  (mitochondria)
   Genes: CRAT or CPT2

33. MAR02656, EC 2.3.1.7
   CoA + stearoylcarnitine ⇌ L-carnitine + stearoyl-CoA  (mitochondria)
   Genes: CRAT or CPT2

34. MAR02659, EC 2.3.1.7
   (13Z)-octadecenoyl-CoA + L-carnitine ⇌ CoA + octadecenoylcarnitine(5)  (mitochondria)
   Genes: CRAT or CPT2

35. MAR02658
   L-carnitine [cytosol] + octadecenoylcarnitine(5) [mitochondria] → L-carnitine [mitochondria] + octadecenoylcarnitine(5) [cytosol]
   Genes: SLC22A9 or SLC22A1 or SLC25A20 or SLC25A29 or SLC22A4 Closed in the default model.

36. MAR02661
   L-carnitine [cytosol] + octadecenoylcarnitine(7) [mitochondria] ⇌ L-carnitine [mitochondria] + octadecenoylcarnitine(7) [cytosol]
   Genes: SLC22A9 or SLC22A1 or SLC25A20 or SLC25A29 or SLC22A4

37. MAR02662, EC 2.3.1.7
   CoA + octadecenoylcarnitine(7) ⇌ cis-vaccenoyl-CoA + L-carnitine  (mitochondria)
   Genes: CRAT or CPT2

38. MAR02664
   L-carnitine [cytosol] + L-oleoylcarnitine [mitochondria] ⇌ L-carnitine [mitochondria] + L-oleoylcarnitine [cytosol]
   Genes: SLC22A9 or SLC22A1 or SLC25A20 or SLC25A29 or SLC22A4
   Evidence: PMID 14598172, 18406340, 6361812, 8132483, 1735445, 1988962, 2351134, 2355017, 7892212

39. MAR02665, EC 2.3.1.7
   CoA + L-oleoylcarnitine ⇌ L-carnitine + oleoyl-CoA  (mitochondria)
   Genes: CRAT or CPT2
   Evidence: PMID 1735445, 1988962, 2355017, 6361812, 7892212

40. MAR02667
   (9E)-octadecenoylcarnitine [cytosol] + L-carnitine [mitochondria] → (9E)-octadecenoylcarnitine [mitochondria] + L-carnitine [cytosol]
   Genes: SLC22A9 or SLC22A1 or SLC25A20 or SLC25A29 or SLC22A4 Closed in the default model.

41. MAR02668, EC 2.3.1.7
   (9E)-octadecenoyl-CoA + L-carnitine ⇌ (9E)-octadecenoylcarnitine + CoA  (mitochondria)
   Genes: CRAT or CPT2

42. MAR02624
   L-carnitine [cytosol] + pentadecanoylcarnitine [mitochondria] → L-carnitine [mitochondria] + pentadecanoylcarnitine [cytosol]
   Genes: SLC22A9 or SLC22A1 or SLC25A20 or SLC25A29 or SLC22A4 Closed in the default model.

43. MAR02670
   L-carnitine [cytosol] + octadecenoylcarnitine(11) [mitochondria] ⇌ L-carnitine [mitochondria] + octadecenoylcarnitine(11) [cytosol]
   Genes: SLC22A9 or SLC22A1 or SLC25A20 or SLC25A29 or SLC22A4

44. MAR02671, EC 2.3.1.7
   (7Z)-octadecenoyl-CoA + L-carnitine ⇌ CoA + octadecenoylcarnitine(11)  (mitochondria)
   Genes: CRAT or CPT2

45. MAR02673
   (6Z,9Z)-octadecadienoylcarnitine [cytosol] + L-carnitine [mitochondria] → (6Z,9Z)-octadecadienoylcarnitine [mitochondria] + L-carnitine [cytosol]
   Genes: SLC22A9 or SLC22A1 or SLC25A20 or SLC25A29 or SLC22A4 Closed in the default model.

46. MAR02674, EC 2.3.1.7
   (6Z,9Z)-octadecadienoyl-CoA + L-carnitine ⇌ (6Z,9Z)-octadecadienoylcarnitine + CoA  (mitochondria)
   Genes: CRAT or CPT2

47. MAR02629
   L-carnitine [cytosol] + L-palmitoylcarnitine [mitochondria] → L-carnitine [mitochondria] + L-palmitoylcarnitine [cytosol]
   Genes: SLC22A9 or SLC22A1 or SLC25A20 or SLC25A29 or SLC22A4
   Evidence: PMID 14598172, 18406340, 6361812, 8132483, 1735445, 1988962, 2351134, 2355017, 7892212, 9399886 Closed in the default model.

48. MAR02676
   L-carnitine [cytosol] + nonadecanoylcarnitine [mitochondria] ⇌ L-carnitine [mitochondria] + nonadecanoylcarnitine [cytosol]
   Genes: SLC22A9 or SLC22A1 or SLC25A20 or SLC25A29 or SLC22A4

49. MAR02677, EC 2.3.1.7
   CoA + nonadecanoylcarnitine ⇌ L-carnitine + nonadecanoyl-CoA  (mitochondria)
   Genes: CRAT or CPT2

50. MAR02680, EC 2.3.1.7
   CoA + eicosanoylcarnitine ⇌ eicosanoyl-CoA + L-carnitine  (mitochondria)
   Genes: CRAT or CPT2

51. MAR02682
   eicosenoylcarnitine(7) [mitochondria] + L-carnitine [cytosol] ⇌ eicosenoylcarnitine(7) [cytosol] + L-carnitine [mitochondria]
   Genes: SLC22A9 or SLC22A1 or SLC25A20 or SLC25A29 or SLC22A4

52. MAR02683, EC 2.3.1.7
   (13Z)-eicosenoyl-CoA + L-carnitine ⇌ CoA + eicosenoylcarnitine(7)  (mitochondria)
   Genes: CRAT or CPT2

53. MAR02685
   eicosenoylcarnitine(9) [mitochondria] + L-carnitine [cytosol] ⇌ eicosenoylcarnitine(9) [cytosol] + L-carnitine [mitochondria]
   Genes: SLC22A9 or SLC22A1 or SLC25A20 or SLC25A29 or SLC22A4

54. MAR02686, EC 2.3.1.7
   (11Z)-eicosenoyl-CoA + L-carnitine ⇌ CoA + eicosenoylcarnitine(9)  (mitochondria)
   Genes: CRAT or CPT2

55. MAR02688
   eicosenoylcarnitine(11) [mitochondria] + L-carnitine [cytosol] ⇌ eicosenoylcarnitine(11) [cytosol] + L-carnitine [mitochondria]
   Genes: SLC22A9 or SLC22A1 or SLC25A20 or SLC25A29 or SLC22A4

56. MAR02689, EC 2.3.1.7
   9-eicosenoyl-CoA + L-carnitine ⇌ CoA + eicosenoylcarnitine(11)  (mitochondria)
   Genes: CRAT or CPT2

57. MAR02691
   (8Z,11Z)-eicosadienoylcarnitine [cytosol] + L-carnitine [mitochondria] ⇌ (8Z,11Z)-eicosadienoylcarnitine [mitochondria] + L-carnitine [cytosol]
   Genes: SLC22A9 or SLC22A1 or SLC25A20 or SLC25A29 or SLC22A4

58. MAR02692, EC 2.3.1.7
   (8Z,11Z)-eicosadienoyl-CoA + L-carnitine ⇌ (8Z,11Z)-eicosadienoylcarnitine + CoA  (mitochondria)
   Genes: CRAT or CPT2

59. MAR02638
   L-carnitine [cytosol] + palmitoleoyl-carnitine [mitochondria] → L-carnitine [mitochondria] + palmitoleoyl-carnitine [cytosol]
   Genes: SLC22A9 or SLC22A1 or SLC25A20 or SLC25A29 or SLC22A4
   Evidence: PMID 14598172, 18406340, 6361812, 8132483, 1735445, 1988962, 2351134, 2355017, 7892212 Closed in the default model.

60. MAR02695
   (5Z,8Z,11Z)-eicosatrienoylcarnitine [cytosol] + L-carnitine [mitochondria] ⇌ (5Z,8Z,11Z)-eicosatrienoylcarnitine [mitochondria] + L-carnitine [cytosol]
   Genes: SLC22A9 or SLC22A1 or SLC25A20 or SLC25A29 or SLC22A4

61. MAR02697, EC 2.3.1.7
   (5Z,8Z,11Z)-eicosatrienoyl-CoA + L-carnitine ⇌ (5Z,8Z,11Z)-eicosatrienoylcarnitine + CoA  (mitochondria)
   Genes: CRAT or CPT2

62. MAR02644
   heptadecanoylcarnitine [mitochondria] + L-carnitine [cytosol] → heptadecanoylcarnitine [cytosol] + L-carnitine [mitochondria]
   Genes: SLC22A9 or SLC22A1 or SLC25A20 or SLC25A29 or SLC22A4 Closed in the default model.

63. MAR02700
   heneicosanoylcarnitine [mitochondria] + L-carnitine [cytosol] ⇌ heneicosanoylcarnitine [cytosol] + L-carnitine [mitochondria]
   Genes: SLC22A9 or SLC22A1 or SLC25A20 or SLC25A29 or SLC22A4

64. MAR02701, EC 2.3.1.7
   CoA + heneicosanoylcarnitine ⇌ heneicosanoyl-CoA + L-carnitine  (mitochondria)
   Genes: CRAT or CPT2

65. MAR02703
   docosanoylcarnitine [mitochondria] + L-carnitine [cytosol] ⇌ docosanoylcarnitine [cytosol] + L-carnitine [mitochondria]
   Genes: SLC22A9 or SLC22A1 or SLC25A20 or SLC25A29 or SLC22A4

66. MAR02704, EC 2.3.1.7
   CoA + docosanoylcarnitine ⇌ docosanoyl-CoA + L-carnitine  (mitochondria)
   Genes: CRAT or CPT2

67. MAR02706
   docosenoylcarnitine [mitochondria] + L-carnitine [cytosol] ⇌ docosenoylcarnitine [cytosol] + L-carnitine [mitochondria]
   Genes: SLC22A9 or SLC22A1 or SLC25A20 or SLC25A29 or SLC22A4

68. MAR02707, EC 2.3.1.7
   (13Z)-docosenoyl-CoA + L-carnitine ⇌ CoA + docosenoylcarnitine  (mitochondria)
   Genes: CRAT or CPT2

69. MAR02709
   docosenoylcarnitine(11) [mitochondria] + L-carnitine [cytosol] ⇌ docosenoylcarnitine(11) [cytosol] + L-carnitine [mitochondria]
   Genes: SLC22A9 or SLC22A1 or SLC25A20 or SLC25A29 or SLC22A4

70. MAR02710, EC 2.3.1.7
   (11Z)-docosenoyl-CoA + L-carnitine ⇌ CoA + docosenoylcarnitine(11)  (mitochondria)
   Genes: CRAT or CPT2

71. MAR02712
   L-carnitine [cytosol] + octadecatrienoylcarnitine [mitochondria] ⇌ L-carnitine [mitochondria] + octadecatrienoylcarnitine [cytosol]
   Genes: SLC22A9 or SLC22A1 or SLC25A20 or SLC25A29 or SLC22A4

72. MAR02713, EC 2.3.1.7
   CoA + octadecatrienoylcarnitine ⇌ L-carnitine + linolenoyl-CoA  (mitochondria)
   Genes: CRAT or CPT2

73. MAR02715
   (6Z,9Z,12Z,15Z)-octadecatetraenoylcarnitine [cytosol] + L-carnitine [mitochondria] → (6Z,9Z,12Z,15Z)-octadecatetraenoylcarnitine [mitochondria] + L-carnitine [cytosol]
   Genes: SLC22A9 or SLC22A1 or SLC25A20 or SLC25A29 or SLC22A4 Closed in the default model.

74. MAR02716, EC 2.3.1.7
   (6Z,9Z,12Z,15Z)-octadecatetraenoyl-CoA + L-carnitine ⇌ (6Z,9Z,12Z,15Z)-octadecatetraenoylcarnitine + CoA  (mitochondria)
   Genes: CRAT or CPT2

75. MAR02655
   L-carnitine [cytosol] + stearoylcarnitine [mitochondria] → L-carnitine [mitochondria] + stearoylcarnitine [cytosol]
   Genes: SLC22A9 or SLC22A1 or SLC25A20 or SLC25A29 or SLC22A4 Closed in the default model.

76. MAR02718
   (8Z,11Z,14Z,17Z)-eicosatetraenoylcarnitine [cytosol] + L-carnitine [mitochondria] → (8Z,11Z,14Z,17Z)-eicosatetraenoylcarnitine [mitochondria] + L-carnitine [cytosol]
   Genes: SLC22A9 or SLC22A1 or SLC25A20 or SLC25A29 or SLC22A4 Closed in the default model.

77. MAR02719, EC 2.3.1.7
   (8Z,11Z,14Z,17Z)-eicosatetraenoyl-CoA + L-carnitine ⇌ (8Z,11Z,14Z,17Z)-eicosatetraenoylcarnitine + CoA  (mitochondria)
   Genes: CRAT or CPT2

78. MAR02679
   eicosanoylcarnitine [mitochondria] + L-carnitine [cytosol] → eicosanoylcarnitine [cytosol] + L-carnitine [mitochondria]
   Genes: SLC22A9 or SLC22A1 or SLC25A20 or SLC25A29 or SLC22A4 Closed in the default model.

79. MAR02722
   (5Z,8Z,11Z,14Z,17Z)-eicosapentaenoylcarnitine [cytosol] + L-carnitine [mitochondria] → (5Z,8Z,11Z,14Z,17Z)-eicosapentaenoylcarnitine [mitochondria] + L-carnitine [cytosol]
   Genes: SLC22A9 or SLC22A1 or SLC25A20 or SLC25A29 or SLC22A4 Closed in the default model.

80. MAR02724, EC 2.3.1.7
   (5Z,8Z,11Z,14Z,17Z)-eicosapentaenoyl-CoA + L-carnitine ⇌ (5Z,8Z,11Z,14Z,17Z)-eicosapentaenoylcarnitine + CoA  (mitochondria)
   Genes: CRAT or CPT2

81. MAR02731
   docosahexaenoylcarnitine [mitochondria] + L-carnitine [cytosol] ⇌ docosahexaenoylcarnitine [cytosol] + L-carnitine [mitochondria]
   Genes: SLC22A9 or SLC22A1 or SLC25A20 or SLC25A29 or SLC22A4

82. MAR02727
   (7Z,10Z,13Z,16Z,19Z)-docosapentaenoylcarnitine [cytosol] + L-carnitine [mitochondria] → (7Z,10Z,13Z,16Z,19Z)-docosapentaenoylcarnitine [mitochondria] + L-carnitine [cytosol]
   Genes: SLC22A9 or SLC22A1 or SLC25A20 or SLC25A29 or SLC22A4 Closed in the default model.

83. MAR02729, EC 2.3.1.7
   (7Z,10Z,13Z,16Z,19Z)-docosapentaenoyl-CoA + L-carnitine ⇌ (7Z,10Z,13Z,16Z,19Z)-docosapentaenoylcarnitine + CoA  (mitochondria)
   Genes: CRAT or CPT2

84. MAR02734
   (11Z,14Z,17Z)-eicosatrienoylcarnitine [cytosol] + L-carnitine [mitochondria] ⇌ (11Z,14Z,17Z)-eicosatrienoylcarnitine [mitochondria] + L-carnitine [cytosol]
   Genes: SLC22A9 or SLC22A1 or SLC25A20 or SLC25A29 or SLC22A4

85. MAR02735, EC 2.3.1.7
   (11Z,14Z,17Z)-eicosatrienoyl-CoA + L-carnitine ⇌ (11Z,14Z,17Z)-eicosatrienoylcarnitine + CoA  (mitochondria)
   Genes: CRAT or CPT2

86. MAR02737
   13,16,19-docosatrienoylcarnitine [cytosol] + L-carnitine [mitochondria] ⇌ 13,16,19-docosatrienoylcarnitine [mitochondria] + L-carnitine [cytosol]
   Genes: SLC22A9 or SLC22A1 or SLC25A20 or SLC25A29 or SLC22A4

87. MAR02738, EC 2.3.1.7
   13,16,19-docosatrienoyl-CoA + L-carnitine ⇌ 13,16,19-docosatrienoylcarnitine + CoA  (mitochondria)
   Genes: CRAT or CPT2

88. MAR02740
   10,13,16,19-docosatetraenoylcarnitine [cytosol] + L-carnitine [mitochondria] ⇌ 10,13,16,19-docosatetraenoylcarnitine [mitochondria] + L-carnitine [cytosol]
   Genes: SLC22A9 or SLC22A1 or SLC25A20 or SLC25A29 or SLC22A4

89. MAR02741, EC 2.3.1.7
   10,13,16,19-docosatetraenoyl-CoA + L-carnitine ⇌ 10,13,16,19-docosatetraenoylcarnitine + CoA  (mitochondria)
   Genes: CRAT or CPT2

90. MAR02744
   L-carnitine [cytosol] + linoleic-carnitine [mitochondria] → L-carnitine [mitochondria] + linoleic-carnitine [cytosol]
   Genes: SLC22A9 or SLC22A1 or SLC25A20 or SLC25A29 or SLC22A4 Closed in the default model.

91. MAR02732, EC 2.3.1.7
   (4Z,7Z,10Z,13Z,16Z,19Z)-docosahexaenoyl-CoA + L-carnitine ⇌ CoA + docosahexaenoylcarnitine  (mitochondria)
   Genes: CRAT or CPT2

92. MAR02750, EC 2.3.1.7
   CoA + gamma-linolenoylcarnitine ⇌ gamma-linolenoyl-CoA + L-carnitine  (mitochondria)
   Genes: CRAT or CPT2

93. MAR02754, EC 2.3.1.7
   CoA + eicosatrienoylcarnitine ⇌ dihomo-gamma-linolenoyl-CoA + L-carnitine  (mitochondria)
   Genes: CRAT or CPT2

94. MAR02758, EC 2.3.1.7
   arachidonyl-carnitine + CoA ⇌ arachidonyl-CoA + L-carnitine  (mitochondria)
   Genes: CRAT or CPT2
   KEGG R01923

95. MAR02761, EC 2.3.1.7
   (7Z,10Z,13Z,16Z)-docosatetraenoyl-CoA + L-carnitine ⇌ CoA + ocosatetraenoylcarnitine  (mitochondria)
   Genes: CRAT or CPT2

96. MAR02760
   L-carnitine [cytosol] + ocosatetraenoylcarnitine [mitochondria] → L-carnitine [mitochondria] + ocosatetraenoylcarnitine [cytosol]
   Genes: SLC22A9 or SLC22A1 or SLC25A20 or SLC25A29 or SLC22A4 Closed in the default model.

97. MAR02764
   (4Z,7Z,10Z,13Z,16Z)-docosapentaenoylcarnitine [cytosol] + L-carnitine [mitochondria] → (4Z,7Z,10Z,13Z,16Z)-docosapentaenoylcarnitine [mitochondria] + L-carnitine [cytosol]
   Genes: SLC22A9 or SLC22A1 or SLC25A20 or SLC25A29 or SLC22A4 Closed in the default model.

98. MAR02766, EC 2.3.1.7
   (4Z,7Z,10Z,13Z,16Z)-docosapentaenoyl-CoA + L-carnitine ⇌ (4Z,7Z,10Z,13Z,16Z)-docosapentaenoylcarnitine + CoA  (mitochondria)
   Genes: CRAT or CPT2

99. MAR02748
   gamma-linolenoylcarnitine [mitochondria] + L-carnitine [cytosol] → gamma-linolenoylcarnitine [cytosol] + L-carnitine [mitochondria]
   Genes: SLC22A9 or SLC22A1 or SLC25A20 or SLC25A29 or SLC22A4 Closed in the default model.

100. MAR02769
   eicosadienoylcarnitine [mitochondria] + L-carnitine [cytosol] ⇌ eicosadienoylcarnitine [cytosol] + L-carnitine [mitochondria]
   Genes: SLC22A9 or SLC22A1 or SLC25A20 or SLC25A29 or SLC22A4

101. MAR02770, EC 2.3.1.7
   (11Z,14Z)-eicosadienoyl-CoA + L-carnitine ⇌ CoA + eicosadienoylcarnitine  (mitochondria)
   Genes: CRAT or CPT2

102. MAR02772
   (13Z,16Z)-docosadienoylcarnitine [cytosol] + L-carnitine [mitochondria] ⇌ (13Z,16Z)-docosadienoylcarnitine [mitochondria] + L-carnitine [cytosol]
   Genes: SLC22A9 or SLC22A1 or SLC25A20 or SLC25A29 or SLC22A4

103. MAR02773, EC 2.3.1.7
   (13Z,16Z)-docosadienoyl-CoA + L-carnitine ⇌ (13Z,16Z)-docosadienoylcarnitine + CoA + H+  (mitochondria)
   Genes: CRAT or CPT2

104. MAR02753
   eicosatrienoylcarnitine [mitochondria] + L-carnitine [cytosol] → eicosatrienoylcarnitine [cytosol] + L-carnitine [mitochondria]
   Genes: SLC22A9 or SLC22A1 or SLC25A20 or SLC25A29 or SLC22A4 Closed in the default model.

105. MAR02775
   10,13,16-docosatrienoylcarnitine [cytosol] + L-carnitine [mitochondria] ⇌ 10,13,16-docosatrienoylcarnitine [mitochondria] + L-carnitine [cytosol]
   Genes: SLC22A9 or SLC22A1 or SLC25A20 or SLC25A29 or SLC22A4

106. MAR02776, EC 2.3.1.7
   10,13,16-docosatrienoyl-CoA + L-carnitine ⇌ 10,13,16-docosatrienoylcarnitine + CoA  (mitochondria)
   Genes: CRAT or CPT2

107. MAR02757
   arachidonyl-carnitine [mitochondria] + L-carnitine [cytosol] → arachidonyl-carnitine [cytosol] + L-carnitine [mitochondria]
   Genes: SLC22A9 or SLC22A1 or SLC25A20 or SLC25A29 or SLC22A4 Closed in the default model.

108. MAR03519
   4(R),8-dimethyl-nonanoyl-CoA + L-carnitine ⇌ 4,8-dimethylnonanoylcarnitine + CoA  (mitochondria)
   MetaNetX MNXR96377

109. MAR03520
   4,8-dimethylnonanoylcarnitine [cytosol] + L-carnitine [mitochondria] ⇌ 4,8-dimethylnonanoylcarnitine [mitochondria] + L-carnitine [cytosol]
   MetaNetX MNXR97625

110. MAR08417
   2(S),6-dimethyl-heptanoyl-CoA + L-carnitine → 2,6-dimethylheptanoyl-carnitine + CoA  (mitochondria)
   MetaNetX MNXR97521 Closed in the default model.

111. MAR08418
   2,6-dimethylheptanoyl-carnitine [cytosol] + L-carnitine [mitochondria] → 2,6-dimethylheptanoyl-carnitine [mitochondria] + L-carnitine [cytosol]
   MetaNetX MNXR96377 Closed in the default model.

112. MAR02745, EC 2.3.1.7
   CoA + linoleic-carnitine → L-carnitine + linoleoyl-CoA  (mitochondria)
   Genes: CRAT or CPT2

Genes: SLC25A20, CRAT, CPT2, CROT, SLC25A29, SLC22A9, SLC22A1, SLC22A4